The Consensus Genome-Scale Metabolic Model of Yeast (SandraCastilloPriego/CarveFungi): Dipeptidases
Organism: Saccharomyces cerevisiae S288C
12 reactions and 3 genes.

1. Methionine aminopeptidase 2 (MAP 2) (MetAP 2) (EC 3.4.11.18) (Peptidase M)
   H2O + Met-Ala <-> L-methionine + L-alanine  (vacuole)
   Genes: MAP2 or MAP1
   Note: added after new annotation (PR #142)

2. Vacuolar aminopeptidase 1 (EC 3.4.11.22) (Aminopeptidase yscI) (Leucine aminopeptidase IV) (LAPIV) (Lysosomal aminopeptidase III) (Polypeptidase) (Vacuolar aminopeptidase I)
   H2O + Ala-Gly <-> L-alanine + L-glycine  (vacuole)
   Genes: APE1
   Note: added after new annotation (PR #142)

3. Vacuolar aminopeptidase 1 (EC 3.4.11.22) (Aminopeptidase yscI) (Leucine aminopeptidase IV) (LAPIV) (Lysosomal aminopeptidase III) (Polypeptidase) (Vacuolar aminopeptidase I)
   H2O + Ala-Leu <-> L-leucine + L-alanine  (vacuole)
   Genes: APE1
   Note: added after new annotation (PR #142)

4. dipeptidase, EC 3.4.13.18
   H2O + Gly-Met -> L-methionine + L-glycine  (vacuole)
   Note: added after the Biolog update (PR #149); rhea:37323;Gly-Met_N Source

5. dipeptidase, EC 3.4.13.18
   H2O + Ala-Asp -> L-aspartate + L-alanine  (vacuole)
   Note: added after the Biolog update (PR #149); rhea:37267;Ala-Asp_N Source

6. L-alanyl-gamma-L-glutamate peptidase, EC 3.4.13.18
   H2O + Ala-Glu -> L-glutamate + L-alanine  (vacuole)
   Note: added after the Biolog update (PR #149); rhea:29335;Ala-Glu_N Source

7. cytosol nonspecific dipeptidase, EC 3.4.13.18
   H2O + Ala-Gln -> L-glutamine + L-alanine  (vacuole)
   Note: added after the Biolog update (PR #149); rhea:37275;Ala-Gln_N Source

8. Cytosol non-specific dipeptidase, EC 3.4.13.18
   H2O + Ala-His -> L-histidine + L-alanine  (vacuole)
   Note: added after the Biolog update (PR #149); rhea:37283;Ala-His_N Source

9. Cytosol non-specific dipeptidase, EC 3.4.13.18
   H2O + Ala-Thr -> L-alanine + L-threonine  (vacuole)
   Note: added after the Biolog update (PR #149); rhea:37299;Ala-Thr_N Source

10. Cytosol non-specific dipeptidase, EC 3.4.13.18
   H2O + Gly-Asn -> L-asparagine + L-glycine  (vacuole)
   Note: added after the Biolog update (PR #149); rhea:37307;Gly-Asn_N Source

11. Cytosol non-specific dipeptidase, EC 3.4.13.18
   H2O + Gly-Gln -> L-glutamine + L-glycine  (vacuole)
   Note: added after the Biolog update (PR #149); rhea:37315;Gly-Gln_N Source

12. cytosol nonspecific dipeptidase, EC 3.4.13.18
   H2O + Gly-Glu -> L-glutamate + L-glycine  (vacuole)
   Note: added after the Biolog update (PR #149); rhea:36463;Gly-Glu_N Source